Reactions with no subsystem in Enterococcus faecalis TX0309B
Subsystem of AGORA2 Enterococcus faecalis TX0309B, a genome-scale metabolic model of Enterococcus faecalis TX0309B, version 2.01. It holds 16 reactions and 18 genes.

1. ATP synthase (four protons for one ATP) (ATPS4), EC 3.6.3.14
   ADP [cytosol] + 4 proton [extracellular space] + hydrogenphosphate [cytosol] -> ATP [cytosol] + Water [cytosol] + 3 proton [cytosol]
   Genes: HMPREF9507_RS04465 and HMPREF9507_RS04455 and unknown gene and HMPREF9507_RS04460 and unknown genes and HMPREF9507_RS04470 and (WP_002356559.1 or HMPREF9507_RS04450) and unknown gene

2. cytochrome oxidase bd (ubiquinol-8: 2 protons) (CYTBD), EC 1.10.3.14
   2 proton [cytosol] + 0.5 O2 [cytosol] + Ubiquinol-8 [cytosol] -> Water [cytosol] + 2 proton [extracellular space] + Ubiquinone-8 [cytosol]
   Genes: 749504.3.1141.peg or 749504.3.1142.peg

3. Fe2 NAD oxidoreductase (FE2DH)
   2 Fe2+ + proton + Nicotinamide adenine dinucleotide <-> 2 Fe3+ + Nicotinamide adenine dinucleotide - reduced  (cytosol)
   Genes: HMPREF9507_RS12450 or HMPREF9507_RS04970

4. bio1
   0.0079397 10-Formyltetrahydrofolate + 0.0079397 2-Demethylmenaquinone 8 + 0.0079397 5-Methyltetrahydrofolate + 0.0079397 acyl carrier protein + 0.0018061 Peptidoglycan polymer (n subunits) + 0.0079397 Adenosylcobalamin + 0.0018061 Anteisoheptadecanoyllipoteichoic acid (n=24), linked, unsubstituted + 0.0018061 Anteisoheptadecanoyllipoteichoic acid (n=24), linked, N-acetyl-D-glucosamine + 0.0018061 Anteisoheptadecanoyllipoteichoic acid (n=24), linked, D-alanine substituted + 0.0018061 Anteisoheptadecanoyllipoteichoic acid (n=24), linked, glucose substituted + 0.26756 L-alanine + 0.0079397 S-Adenosyl-L-methionine + 0.1934 L-arginine + 0.14833 L-asparagine + 0.14833 L-aspartate + 41.2914 ATP + 0.0079397 calcium(2+) + 0.0079397 Chloride + 0.0085871 cardiolipin (tetraoctadecanoyl, n-C18:0) + 0.0085871 cardiolipin (14-methyl-hexadecanoyl, anteiso-C17) + 0.0085871 cardiolipin (15-methyl-hexadecanoyl, iso-C17) + 0.0079397 Coenzyme A + 0.0079397 Co2+ + 0.026124 CTP + 0.0079397 Cu2+ + 0.056954 L-cysteine + 0.016879 dATP + 0.0099982 dCTP + 0.0099982 dGTP + DNA replication + 0.016879 dTTP + 0.0079397 Flavin adenine dinucleotide oxidized + 0.0079397 Fe2+ + 0.0079397 Fe3+ + 0.261 L-glutamine + 0.261 L-glutamate + 0.40933 Glycine + 0.0018061 glycerol teichoic acid (n=45), linked, unsubstituted + 0.0018061 glycerol teichoic acid (n=45), linked, D-ala substituted + 0.0018061 glycerol teichoic acid (n=45), linked, glucose substituted + 0.0079397 Reduced glutathione + 0.042403 GTP + 41.257 proton + 0.081948 L-histidine + 0.0018061 Isoheptadecanoyllipoteichoic acid (n=24), linked, unsubstituted + 0.0018061 Isoheptadecanoyllipoteichoic acid (n=24), linked, N-acetyl-D-glucosamine + 0.0018061 Isoheptadecanoyllipoteichoic acid (n=24), linked, D-alanine substituted + 0.0018061 Isoheptadecanoyllipoteichoic acid (n=24), linked, glucose substituted + 0.27043 L-isoleucine + 0.0079397 potassium + 0.34746 L-leucine + 0.3237 L-lysine + 0.1135 L-methionine + 0.0079397 magnesium + 0.0079397 Mn2+ + 0.0079397 Menaquinone 8 + 0.0079397 Nicotinamide adenine dinucleotide + 0.0079397 Nicotinamide adenine dinucleotide phosphate + 0.0085871 phosphatidylethanolamine (dioctadecanoyl, n-C18:0) + 0.0085871 Phosphatidylethanolamine (14-methyl-hexadecanoyl, anteiso-C17) + 0.0085871 Phosphatidylethanolamine (15-methyl-hexadecanoyl, iso-C17) + 0.0085871 Phosphatidylglycerol (dioctadecanoyl, n-C18:0) + 0.0085871 Phosphatidylglycerol (14-methyl-hexadecanoyl, anteiso-C17) + 0.0085871 Phosphatidylglycerol (15-methyl-hexadecanoyl, iso-C17) + 0.17619 L-phenylalanine + 0.0079397 Protoheme + 0.16103 L-proline + Protein biosynthesis + 0.0079397 Putrescine + 0.0079397 Pyridoxal 5-phosphate + 0.0079397 Ubiquinone-8 + 0.0079397 Riboflavin + RNA transcription + 0.21675 L-serine + 0.0079397 Siroheme + 0.0079397 sulfate + 0.0079397 Spermidine + 0.0018061 Stearoyllipoteichoic acid (n=24), linked, unsubstituted + 0.0018061 Stearoyllipoteichoic acid (n=24), linked, N-acetyl-D-glucosamine + 0.0018061 Stearoyllipoteichoic acid (n=24), linked, D-alanine substituted + 0.0018061 Stearoyllipoteichoic acid (n=24), linked, glucose substituted + 0.0018061 minor teichoic acid (acetylgalactosamine glucose phosphate, n=30) + 0.0079397 5,6,7,8-Tetrahydrofolate + 0.0079397 Thiamine diphosphate + 0.18684 L-threonine + 0.054496 L-tryptophan + 0.11104 L-tyrosine + 0.0018061 Undecaprenyl diphosphate + 0.028225 UTP + 0.30772 L-valine + 0.0079397 Zinc -> 0.0072242 Peptidoglycan polymer (n-1 subunits) + 41.257 ADP + 0.0079397 apoprotein + Produced biomass + 0.0079397 Cobinamide + 0.0079397 5,6-Dimethylbenzimidazole + 45.354 Water + 41.2491 hydrogenphosphate + 0.1849 Diphosphate  (cytosol)

5. flavin reductase (NAD) (FLVRx), EC 1.5.1.36, 1.5.1.41
   proton + Nicotinamide adenine dinucleotide - reduced + Riboflavin -> Nicotinamide adenine dinucleotide + Reduced riboflavin  (cytosol)
   Genes: HMPREF9507_RS14390

6. frdo (FRDO), EC 1.18.1.2
   Reduced ferredoxin + Nicotinamide adenine dinucleotide phosphate -> Oxidized ferredoxin + proton + Nicotinamide adenine dinucleotide phosphate - reduced  (cytosol)
   Genes: WP_002368301.1

7. hydrogenase (ubiquinone-8: 2 protons) (HYD1), EC 1.12.99.6
   Hydrogen [cytosol] + 2 proton [cytosol] + Ubiquinone-8 [cytosol] -> 2 proton [extracellular space] + Ubiquinol-8 [cytosol]
   Genes: unknown genes and HMPREF9507_RS09615 and unknown genes

8. NADH dehydrogenase (ubiquinone-8 ) (NADH5), EC 1.6.5.3
   proton + Nicotinamide adenine dinucleotide - reduced + Ubiquinone-8 -> Nicotinamide adenine dinucleotide + Ubiquinol-8  (cytosol)
   Genes: HMPREF9507_RS11335 or WP_002360017.1 or WP_002354747.1 or HMPREF9507_RS09585

9. NADH dehydrogenase (ubiquinone-8 & 3.5 protons) (NADH6), EC 1.6.5.3
   4.5 proton [cytosol] + Nicotinamide adenine dinucleotide - reduced [cytosol] + Ubiquinone-8 [cytosol] -> 3.5 proton [extracellular space] + Nicotinamide adenine dinucleotide [cytosol] + Ubiquinol-8 [cytosol]
   Genes: WP_002361833.1

10. cytochrome oxidase bd (menaquinol-8: 2 protons) (CYTBD2), EC 1.10.3.12
   2 proton [cytosol] + Menaquinol 8 [cytosol] + 0.5 O2 [cytosol] -> Water [cytosol] + 2 proton [extracellular space] + Menaquinone 8 [cytosol]
   Genes: 749504.3.1141.peg or 749504.3.1142.peg

11. NADH dehydrogenase (menaquinone-8 & 0 protons) (NADH10), EC 1.6.5.3
   proton + Menaquinone 8 + Nicotinamide adenine dinucleotide - reduced -> Menaquinol 8 + Nicotinamide adenine dinucleotide  (cytosol)
   Genes: HMPREF9507_RS11335 or WP_002360017.1 or WP_002354747.1 or HMPREF9507_RS09585

12. Trimethylamine N-oxide reductase (menaquinol 8) (TMAOR1), EC 1.6.6.9
   proton + Menaquinol 8 + Trimethylamine N-oxide -> Water + Menaquinone 8 + trimethylamine  (cytosol)

13. NADH dehydrogenase (menaquinone-8 & 2 protons) (NADH7), EC 1.6.5.3
   3 proton [cytosol] + Menaquinone 8 [cytosol] + Nicotinamide adenine dinucleotide - reduced [cytosol] -> 2 proton [extracellular space] + Menaquinol 8 [cytosol] + Nicotinamide adenine dinucleotide [cytosol]
   Genes: WP_002361833.1

14. NADH dehydrogenase (demethylmenaquinone-8 & 2.8 protons) (NADH8), EC 1.6.5.3
   2-Demethylmenaquinone 8 [cytosol] + 3.8 proton [cytosol] + Nicotinamide adenine dinucleotide - reduced [cytosol] -> 2-Demethylmenaquinol 8 [cytosol] + 2.8 proton [extracellular space] + Nicotinamide adenine dinucleotide [cytosol]
   Genes: WP_002361833.1

15. Trimethylamine N-oxide reductase (demethylmenaquinol 8) (TMAOR2), EC 1.6.6.9
   2-Demethylmenaquinol 8 + proton + Trimethylamine N-oxide -> 2-Demethylmenaquinone 8 + Water + trimethylamine  (cytosol)

16. NADH dehydrogenase (demethylmenaquinone-8 & 0 protons) (NADH9), EC 1.6.5.3
   2-Demethylmenaquinone 8 + proton + Nicotinamide adenine dinucleotide - reduced -> 2-Demethylmenaquinol 8 + Nicotinamide adenine dinucleotide  (cytosol)
   Genes: WP_002360017.1 or WP_002354747.1 or HMPREF9507_RS09585 or HMPREF9507_RS11335

Genes: HMPREF9507_RS04465, HMPREF9507_RS04455, HMPREF9507_RS04460, HMPREF9507_RS04470, WP_002356559.1, HMPREF9507_RS04450, 749504.3.1141.peg, 749504.3.1142.peg, HMPREF9507_RS12450, HMPREF9507_RS04970, HMPREF9507_RS14390, WP_002368301.1, HMPREF9507_RS09615, HMPREF9507_RS11335, WP_002360017.1, WP_002354747.1, HMPREF9507_RS09585, WP_002361833.1